A KEGG organism pathway
Organism: Sardina pilchardus (sardine) (Eukaryotes > Animals > Fishes > other Teleostei) (part 2 of 2)
Genes are placed on KEGG's reference pathway by orthology. The organism may not use every step.

## Further reactions
- Links D-Glyceraldehyde and D-Glycerate. D-Glyceraldehyde + NAD+ + H2O <=> D-Glycerate + NADH + H+ (R01752, EC 1.2.1.3). Catalysed by aldehyde dehydrogenase (NAD+): 134059817, aldh16a1, 134099439; aldehyde dehydrogenase family 9 member A1: aldh9a1b, 134102647, 134102650; aldehyde dehydrogenase family 7 member A1: aldh7a1.
- Links Triacylglycerol and 1,2-Diacyl-sn-glycerol. Triacylglycerol + H2O <=> 1,2-Diacyl-sn-glycerol + Fatty acid (R02250, EC 3.1.1.3). Catalysed by patatin-like phospholipase domain-containing protein 3: pnpla3 (134062124), 134093977; pancreatic lipase-related protein 1: 134064377; patatin-like phospholipase domain-containing protein 2: pnpla1 (134086909), pnpla2 (134093783); endothelial lipase: lipg (134089198).
- 1,2-Diacyl-sn-glycerol <=> Phosphatidate. Phosphatidate + H2O <=> 1,2-Diacyl-sn-glycerol + Orthophosphate (R02239, EC 3.1.3.4). Catalysed by phospholipid phosphatase: plpp1a (134101425), plpp3 (134102467); phosphatidate phosphatase LPIN: 134066222, lpin1a (134067178), lpin2 (134069575), zgc:123305 (134092603), lpin1b (134098084); diacylglycerol diphosphate phosphatase / phosphatidate phosphatase: plpp4 (134063975), plpp5 (134101113).
- Phosphatidylserine <=> Phosphatidylethanolamine. Phosphatidylserine <=> Phosphatidylethanolamine + CO2 (R02055, EC 4.1.1.65). Catalysed by phosphatidylserine decarboxylase: pisd (134101352).
- Phosphatidylethanolamine <=> Phosphatidate. Phosphatidylethanolamine + H2O <=> Ethanolamine + Phosphatidate (R02051, EC 3.1.4.4). Catalysed by phospholipase D1/2: pld1a (134064229), pld1b (134065746), si:ch211-168k14.2 (134078003), pld2 (134080128); phospholipase D3/4: 134067451, pld3 (134099978).
- Phosphatidate <=> CDP-diacylglycerol. CTP + Phosphatidate <=> Diphosphate + CDP-diacylglycerol (R01799, EC 2.7.7.41). Catalysed by phosphatidate cytidylyltransferase: cds2 (134088916), cds1 (134088969).
- Phosphatidylcholine <=> Phosphatidate. Phosphatidylcholine + H2O <=> Phosphatidate + Choline (R01310, EC 3.1.4.4). Catalysed by phospholipase D1/2: pld1a, pld1b, si:ch211-168k14.2, pld2; phospholipase D3/4: 134067451, pld3.
- Phosphatidate <=> 1-Acyl-sn-glycerol 3-phosphate. Phosphatidate + CoA <=> 1-Acyl-sn-glycerol 3-phosphate + Acyl-CoA (R02241, EC 2.3.1.51). Catalysed by lysophosphatidate acyltransferase: agpat2 (134100649); lysocardiolipin and lysophospholipid acyltransferase: lclat1 (134067164); lysophospholipid acyltransferase 1/2: mboat2a (134067544), mboat1 (134082479), mboat2b (134098457); lysophosphatidic acid acyltransferase / lysophosphatidylinositol acyltransferase: agpat4 (134064049), agpat3 (134071532); lysophosphatidiate acyltransferase: agpat5 (134063433).
- 1,2-Diacyl-sn-glycerol <=> Phosphatidate. ATP + 1,2-Diacyl-sn-glycerol <=> ADP + Phosphatidate (R02240, EC 2.7.1.107). Catalysed by diacylglycerol kinase (ATP): si:dkey-172j4.3 (134059368), dgki (134061903), 134069364, dgkh (134078075), dgkg (134078416), 134092646, dgke (134094171), dgkzb (134094546), dgkza (134096241), 134099419.
- Links Triacylglycerol and 1,2-Diacyl-sn-glycerol. Triacylglycerol + CoA <=> 1,2-Diacyl-sn-glycerol + Acyl-CoA (R02251, EC 2.3.1.20). Catalysed by diacylglycerol O-acyltransferase 1: dgat1a (134072263), dgat1b (134083313), 134093694; diacylglycerol O-acyltransferase 2: 134066393, 134080114, mogat3b (134080115), dgat2 (134080264).
- Phosphatidylcholine <=> (9Z,12Z,15Z)-Octadecatrienoic acid. Phosphatidylcholine + H2O <=> 1-Acyl-sn-glycero-3-phosphocholine + (9Z,12Z,15Z)-Octadecatrienoic acid (R07859, EC 3.1.1.4). Catalysed by secretory phospholipase A2: proca1 (134099646); calcium-independent phospholipase A2: pla2g6 (134095132); HRAS-like suppressor 3: 134080104.
- Phosphatidylcholine <=> (9Z,12Z,15Z)-Octadecatrienoic acid. Phosphatidylcholine + H2O <=> 2-Acyl-sn-glycero-3-phosphocholine + (9Z,12Z,15Z)-Octadecatrienoic acid (R07860, EC 3.1.1.32). Catalysed by HRAS-like suppressor 3: 134080104.
- Phosphatidylethanolamine <=> 1,2-Diacyl-sn-glycerol. Phosphatidylethanolamine + H2O <=> 1,2-Diacyl-sn-glycerol + Ethanolamine phosphate (R02052, EC 3.1.4.62). Catalysed by sphingomyelin synthase / ceramide phosphoethanolamine synthase / phosphatidylethanolamine phospholipase C: 134059920, sgms1a (134063638), sgms1b (134070129), sgms2a (134076300).
- Phosphatidylethanolamine <=> Phosphatidyl-N-methylethanolamine. S-Adenosyl-L-methionine + Phosphatidylethanolamine <=> S-Adenosyl-L-homocysteine + Phosphatidyl-N-methylethanolamine (R02056, EC 2.1.1.17). Catalysed by phosphatidylethanolamine/phosphatidyl-N-methylethanolamine N-methyltransferase: pemt (134077042).
- Phosphatidyl-N-methylethanolamine <=> Phosphatidyl-N-dimethylethanolamine. S-Adenosyl-L-methionine + Phosphatidyl-N-methylethanolamine <=> S-Adenosyl-L-homocysteine + Phosphatidyl-N-dimethylethanolamine (R03424, EC 2.1.1.71). Catalysed by phosphatidylethanolamine/phosphatidyl-N-methylethanolamine N-methyltransferase: pemt.
- Phosphatidyl-N-dimethylethanolamine <=> Phosphatidylcholine. S-Adenosyl-L-methionine + Phosphatidyl-N-dimethylethanolamine <=> S-Adenosyl-L-homocysteine + Phosphatidylcholine (R01320, EC 2.1.1.71). Catalysed by phosphatidylethanolamine/phosphatidyl-N-methylethanolamine N-methyltransferase: pemt.
- Phosphatidylethanolamine <=> 1,2-Diacyl-sn-glycerol. CDP-ethanolamine + 1,2-Diacyl-sn-glycerol <=> CMP + Phosphatidylethanolamine (R02057, EC 2.7.8.1). Catalysed by ethanolaminephosphotransferase: selenoi (134097797); choline/ethanolamine phosphotransferase: 134087444, cept1b (134092946).
- Phosphatidylserine <=> Phosphatidylethanolamine. Phosphatidylethanolamine + L-Serine <=> Phosphatidylserine + Ethanolamine (R07376, EC 2.7.8.29). Catalysed by phosphatidylserine synthase 2: ptdss2 (134093636).
- ADP <=> ATP. ATP + NDP <=> ADP + Nucleoside triphosphate (R00331, EC 2.7.4.6). Catalysed by nucleoside-diphosphate kinase: nme2a (134069908), nme3 (134076552), nme4 (134076669), 134077055, nme6 (134098226), nme7 (134102137); adenylate/nucleoside-diphosphate kinase: ak9 (134098379).
- L-Ornithine <=> L-Glutamate 5-semialdehyde. L-Ornithine + 2-Oxoglutarate <=> L-Glutamate 5-semialdehyde + L-Glutamate (R00667, EC 2.6.1.13). Catalysed by ornithine--oxo-acid transaminase: oat (134069603).
- L-Glutamate 5-semialdehyde <=> L-Glutamyl 5-phosphate. L-Glutamate 5-semialdehyde + Orthophosphate + NADP+ <=> L-Glutamyl 5-phosphate + NADPH + H+ (R03313, EC 1.2.1.41). Catalysed by delta-1-pyrroline-5-carboxylate synthetase: aldh18a1.
- L-Ornithine <=> Putrescine. L-Ornithine <=> Putrescine + CO2 (R00670, EC 4.1.1.17). Catalysed by ornithine decarboxylase: odc1 (134067636).
- N-Methylputrescine <=> 1-Methylpyrrolinium. N-Methylputrescine + Oxygen + H+ <=> 1-Methylpyrrolinium + Hydrogen peroxide + Ammonia (R04027, EC 1.4.3.21). Catalysed by primary-amine oxidase: 134076063, aoc2.
- S-Adenosylmethioninamine + Putrescine <=> Spermidine. S-Adenosylmethioninamine + Putrescine <=> 5'-Methylthioadenosine + Spermidine (R01920, EC 2.5.1.16). Catalysed by spermidine synthase: srm (134087883).
- sn-Glycerol 3-phosphate <=> Glycerone phosphate. sn-Glycerol 3-phosphate + NAD+ <=> Glycerone phosphate + NADH + H+ (R00842, EC 1.1.1.8). Catalysed by glycerol-3-phosphate dehydrogenase (NAD+): 134062398, gpd1a (134076413), gpd1l (134082555), gpd1b (134092661).
- sn-Glycerol 3-phosphate <=> 1-Acyl-sn-glycerol 3-phosphate. sn-Glycerol 3-phosphate + Acyl-CoA <=> 1-Acyl-sn-glycerol 3-phosphate + CoA (R00851, EC 2.3.1.15). Catalysed by glycerol-3-phosphate O-acyltransferase 1/2: gpam (134062540), gpat2 (134089537).
- D-Ribulose 5-phosphate <=> D-Xylulose 5-phosphate (R01529, EC 5.1.3.1). Catalysed by ribulose-phosphate 3-epimerase: rpe (134078288).
- 4-Hydroxy-3-polyprenylbenzoate <=> 3,4-Dihydroxy-5-polyprenylbenzoate. 4-Hydroxy-3-polyprenylbenzoate + 2 Reduced [2Fe-2S] ferredoxin + Oxygen + 2 H+ <=> 3,4-Dihydroxy-5-polyprenylbenzoate + 2 Oxidized [2Fe-2S] ferredoxin + H2O (R08770, EC 1.14.15.45). Catalysed by 4-hydroxy-3-polyprenylbenzoate 5-hydroxylase / 2-methoxy-6-polyprenylphenol 4-hydroxylase: coq6 (134067417).
- 3,4-Dihydroxy-5-polyprenylbenzoate <=> 3-Methoxy-4-hydroxy-5-polyprenylbenzoate. 3,4-Dihydroxy-5-polyprenylbenzoate + S-Adenosyl-L-methionine <=> 3-Methoxy-4-hydroxy-5-polyprenylbenzoate + S-Adenosyl-L-homocysteine (R08771, EC 2.1.1.114). Catalysed by polyprenyldihydroxybenzoate methyltransferase / 3-demethylubiquinol 3-O-methyltransferase: coq3 (134082500).
- 3-Methoxy-4-hydroxy-5-polyprenylbenzoate <=> 2-Polyprenyl-6-methoxyphenol. 3-Methoxy-4-hydroxy-5-polyprenylbenzoate <=> 2-Polyprenyl-6-methoxyphenol + CO2 (R08772, EC 4.1.1.130). Catalysed by 4-hydroxy-3-methoxy-5-polyprenylbenzoate decarboxylase: coq4 (134101089).
- 2-Polyprenyl-6-methoxyphenol <=> 2-Polyprenyl-6-methoxy-1,4-benzoquinone. 2-Polyprenyl-6-methoxyphenol + Oxygen <=> 2-Polyprenyl-6-methoxy-1,4-benzoquinone + H2O (R08773, EC 1.14.13.-). Catalysed by 4-hydroxy-3-polyprenylbenzoate 5-hydroxylase / 2-methoxy-6-polyprenylphenol 4-hydroxylase: coq6.
- 2-Polyprenyl-6-methoxy-1,4-benzoquinone <=> 2-Polyprenyl-3-methyl-6-methoxy-1,4-benzoquinone. 2-Polyprenyl-6-methoxy-1,4-benzoquinone + S-Adenosyl-L-methionine <=> 2-Polyprenyl-3-methyl-6-methoxy-1,4-benzoquinone + S-Adenosyl-L-homocysteine (R08774). Catalysed by 2-methoxy-6-polyprenyl-1,4-benzoquinol methylase: coq5.
- 2-Polyprenyl-3-methyl-5-hydroxy-6-methoxy-1,4-benzoquinone <=> Ubiquinone. 2-Polyprenyl-3-methyl-5-hydroxy-6-methoxy-1,4-benzoquinone + S-Adenosyl-L-methionine <=> Ubiquinone + S-Adenosyl-L-homocysteine (R08781, EC 2.1.1.64). Catalysed by polyprenyldihydroxybenzoate methyltransferase / 3-demethylubiquinol 3-O-methyltransferase: coq3.
- D-Fructose 6-phosphate <=> D-Fructose 1,6-bisphosphate. ATP + D-Fructose 6-phosphate <=> ADP + D-Fructose 1,6-bisphosphate (R00756, EC 2.7.1.11). Catalysed by 6-phosphofructokinase 1: pfkpa (134065747), pfklb (134070857), pfkla (134078772), pfkma (134087661), 134099921.
- D-Fructose 1,6-bisphosphate <=> Glycerone phosphate + D-Glyceraldehyde 3-phosphate (R01068, EC 4.1.2.13). Catalysed by fructose-bisphosphate aldolase, class I: aldob (134068729), aldoaa (134070368), aldoab (134077145), aldoca (134099747).
- D-Glyceraldehyde 3-phosphate <=> Glycerone phosphate (R01015, EC 5.3.1.1). Catalysed by triosephosphate isomerase (TIM): tpi1a (134072959), tpi1b (134083244).
- D-Glyceraldehyde 3-phosphate <=> 3-Phospho-D-glyceroyl phosphate. D-Glyceraldehyde 3-phosphate + Orthophosphate + NAD+ <=> 3-Phospho-D-glyceroyl phosphate + NADH + H+ (R01061, EC 1.2.1.12). Catalysed by glyceraldehyde 3-phosphate dehydrogenase (phosphorylating): 134073103, gapdh (134083080); glyceraldehyde-3-phosphate dehydrogenase (phosphorylating), spermatogenic: gapdhs (134082743).
- D-Glyceraldehyde 3-phosphate + D-Fructose 6-phosphate <=> D-Erythrose 4-phosphate + D-Xylulose 5-phosphate. D-Fructose 6-phosphate + D-Glyceraldehyde 3-phosphate <=> D-Erythrose 4-phosphate + D-Xylulose 5-phosphate (R01067, EC 2.2.1.1). Catalysed by transketolase: tktb (134087254).
- D-Glyceraldehyde 3-phosphate + Sedoheptulose 7-phosphate <=> D-Xylulose 5-phosphate + D-Ribose 5-phosphate. Sedoheptulose 7-phosphate + D-Glyceraldehyde 3-phosphate <=> D-Ribose 5-phosphate + D-Xylulose 5-phosphate (R01641, EC 2.2.1.1). Catalysed by transketolase: tktb.
- D-Ribose 5-phosphate <=> D-Ribulose 5-phosphate (R01056, EC 5.3.1.6). Catalysed by ribose 5-phosphate isomerase A: rpia (134067084).
- D-Glyceraldehyde 3-phosphate + Sedoheptulose 7-phosphate <=> D-Erythrose 4-phosphate + D-Fructose 6-phosphate. Sedoheptulose 7-phosphate + D-Glyceraldehyde 3-phosphate <=> D-Erythrose 4-phosphate + D-Fructose 6-phosphate (R08575, EC 2.2.1.2). Catalysed by transaldolase: taldo1 (134095161).
- D-Fructose 6-phosphate <=> D-Fructose 1,6-bisphosphate. D-Fructose 1,6-bisphosphate + H2O <=> D-Fructose 6-phosphate + Orthophosphate (R00762, EC 3.1.3.11). Catalysed by fructose-1,6-bisphosphatase I: fbp1a (134089033), fbp2 (134089034), 134100818.
- L-2-Aminoadipate <=> 2-Oxoadipate. L-2-Aminoadipate + 2-Oxoglutarate <=> 2-Oxoadipate + L-Glutamate (R01939, EC 2.6.1.39). Catalysed by kynurenine/2-aminoadipate aminotransferase: aadat (134060418).
- 2-Oxoadipate <=> Glutaryl-CoA. 2-Oxoadipate + CoA + NAD+ <=> Glutaryl-CoA + CO2 + NADH + H+ (R01933, EC 1.2.1.-). Catalysed by dihydrolipoyl dehydrogenase: 134061784, dldh; 2-oxoglutarate dehydrogenase E2 component (dihydrolipoamide succinyltransferase): dlst; 2-oxoadipate dehydrogenase E1 component: dhtkd1 (134093655).
- Glutaryl-CoA <=> Crotonoyl-CoA. Glutaryl-CoA + Electron-transferring flavoprotein <=> Crotonoyl-CoA + Reduced electron-transferring flavoprotein + CO2 (R02488, EC 1.3.8.6). Catalysed by glutaryl-CoA dehydrogenase: 134076698, gcdha (134094617).
- L-2-Aminoadipate 6-semialdehyde <=> N6-(L-1,3-Dicarboxypropyl)-L-lysine. N6-(L-1,3-Dicarboxypropyl)-L-lysine + NAD+ + H2O <=> L-Glutamate + L-2-Aminoadipate 6-semialdehyde + NADH + H+ (R02313, EC 1.5.1.9). Catalysed by alpha-aminoadipic semialdehyde synthase: aass (134094715).
- N6-(L-1,3-Dicarboxypropyl)-L-lysine <=> L-Lysine. N6-(L-1,3-Dicarboxypropyl)-L-lysine + NADP+ + H2O <=> L-Lysine + 2-Oxoglutarate + NADPH + H+ (R00716, EC 1.5.1.8). Catalysed by alpha-aminoadipic semialdehyde synthase: aass.
- L-2-Aminoadipate <=> L-2-Aminoadipate 6-semialdehyde. L-2-Aminoadipate 6-semialdehyde + NAD+ + H2O <=> L-2-Aminoadipate + NADH + H+ (R03102, EC 1.2.1.31). Catalysed by aldehyde dehydrogenase family 7 member A1: aldh7a1.
- L-2-Aminoadipate <=> L-2-Aminoadipate 6-semialdehyde. L-2-Aminoadipate 6-semialdehyde + NADP+ + H2O <=> L-2-Aminoadipate + NADPH + H+ (R03103, EC 1.2.1.31). Catalysed by aldehyde dehydrogenase family 7 member A1: aldh7a1.
- Cephalosporin C <=> (7R)-7-(5-Carboxy-5-oxopentanoyl)aminocephalosporinate. Cephalosporin C + H2O + Oxygen <=> (7R)-7-(5-Carboxy-5-oxopentanoyl)aminocephalosporinate + Ammonia + Hydrogen peroxide (R07400, EC 1.4.3.3). Catalysed by D-amino-acid oxidase: 134089314.
- S-Adenosyl-L-methionine <=> S-Adenosylmethioninamine. S-Adenosyl-L-methionine + H+ <=> S-Adenosylmethioninamine + CO2 (R00178, EC 4.1.1.50). Catalysed by S-adenosylmethionine decarboxylase: amd1 (134097266).
- L-Arginine <=> Urea + L-Ornithine. L-Arginine + H2O <=> L-Ornithine + Urea (R00551, EC 3.5.3.1). Catalysed by arginase: arg2 (134067076), arg1 (134077111).
- L-Arginine <=> L-Citrulline. 2 L-Arginine + 4 Oxygen + 3 NADPH + 3 H+ <=> 2 Nitric oxide + 2 L-Citrulline + 3 NADP+ + 4 H2O (R00557, EC 1.14.13.39). Catalysed by nitric-oxide synthase, brain: nos1 (134089503).
- Propanoyl-CoA <=> (S)-Methylmalonyl-CoA. ATP + Propanoyl-CoA + HCO3- <=> ADP + Orthophosphate + (S)-Methylmalonyl-CoA (R01859, EC 6.4.1.3). Catalysed by propionyl-CoA carboxylase alpha subunit: pcca (134070944); propionyl-CoA carboxylase beta subunit: pccb (134069550).
- Isocitrate <=> 2-Oxoglutarate. Isocitrate + NAD+ <=> 2-Oxoglutarate + CO2 + NADH + H+ (R00709, EC 1.1.1.41). Catalysed by isocitrate dehydrogenase (NAD+): idh3b (134071054), 134087318, idh3g (134087637), idh3a (134093514).
- Isocitrate <=> Oxalosuccinate. Isocitrate + NADP+ <=> Oxalosuccinate + NADPH + H+ (R01899, EC 1.1.1.42). Catalysed by isocitrate dehydrogenase: idh1 (134078067), idh2 (134093534).
- Oxalosuccinate <=> 2-Oxoglutarate. Oxalosuccinate <=> 2-Oxoglutarate + CO2 (R00268, EC 1.1.1.42). Catalysed by isocitrate dehydrogenase: idh1, idh2.
- (S)-Malate <=> Fumarate. (S)-Malate <=> Fumarate + H2O (R01082, EC 4.2.1.2). Catalysed by fumarate hydratase, class II: fh (134069652).
- D-Glucose 1-phosphate <=> alpha-D-Glucose 6-phosphate (R00959, EC 5.4.2.2). Catalysed by phosphoglucomutase: pgm1 (134101806), 134102069; phosphoglucomutase / phosphopentomutase: pgm2 (134059685).
- alpha-D-Glucose 6-phosphate <=> beta-D-Glucose 6-phosphate (R02739, EC 5.3.1.9). Catalysed by glucose-6-phosphate isomerase: gpib (134095439).
- beta-D-Glucose 6-phosphate <=> D-Glucono-1,5-lactone 6-phosphate. beta-D-Glucose 6-phosphate + NADP+ <=> D-Glucono-1,5-lactone 6-phosphate + NADPH + H+ (R02736, EC 1.1.1.363, 1.1.1.49). Catalysed by glucose-6-phosphate 1-dehydrogenase: g6pd (134087310), 134087642; hexose-6-phosphate dehydrogenase: h6pd (134091892).
- D-Glucono-1,5-lactone 6-phosphate <=> 6-Phospho-D-gluconate. D-Glucono-1,5-lactone 6-phosphate + H2O <=> 6-Phospho-D-gluconate (R02035, EC 3.1.1.31). Catalysed by 6-phosphogluconolactonase: pgls (134077345); hexose-6-phosphate dehydrogenase: h6pd.
- 6-Phospho-D-gluconate <=> D-Ribulose 5-phosphate. 6-Phospho-D-gluconate + NADP+ <=> D-Ribulose 5-phosphate + CO2 + NADPH + H+ (R01528, EC 1.1.1.44). Catalysed by 6-phosphogluconate dehydrogenase: pgd (134087893).
- 6-Phospho-D-gluconate <=> D-Ribulose 5-phosphate. 6-Phospho-D-gluconate + NAD+ <=> D-Ribulose 5-phosphate + CO2 + NADH + H+ (R10221, EC 1.1.1.343). Catalysed by 6-phosphogluconate dehydrogenase: pgd.
- beta-D-Glucose 6-phosphate <=> D-Glucono-1,5-lactone 6-phosphate. beta-D-Glucose 6-phosphate + NAD+ <=> D-Glucono-1,5-lactone 6-phosphate + NADH + H+ (R10907, EC 1.1.1.363). Catalysed by glucose-6-phosphate 1-dehydrogenase: g6pd, 134087642.
- alpha-D-Glucose 6-phosphate <=> beta-D-Fructose 6-phosphate (R02740, EC 5.3.1.9). Catalysed by glucose-6-phosphate isomerase: gpib.
- alpha-D-Glucose 6-phosphate <=> D-Fructose 6-phosphate (R13199, EC 5.3.1.9). Catalysed by glucose-6-phosphate isomerase: gpib.
- D-Glucose 1-phosphate <=> D-Glucose 6-phosphate (R08639, EC 5.4.2.2). Catalysed by phosphoglucomutase: pgm1, 134102069.
- D-Glucose 6-phosphate <=> D-Glucose. ATP + D-Glucose <=> ADP + D-Glucose 6-phosphate (R00299, EC 2.7.1.1, 2.7.1.2). Catalysed by hexokinase: hk2 (134088912), 134094057; glucokinase: 134088530.
- D-Glucono-1,5-lactone <=> D-Gluconic acid. D-Glucono-1,5-lactone + H2O <=> D-Gluconic acid (R01519, EC 3.1.1.17). Catalysed by gluconolactonase: rgn (134070861).
- D-Glucose 6-phosphate <=> D-Glucose. D-Glucose 6-phosphate + H2O <=> D-Glucose + Orthophosphate (R00303, EC 3.1.3.9). Catalysed by glucose-6-phosphatase: g6pc3 (134069624), g6pc1a.2 (134070078), g6pc1a.1 (134070553), 134076531, 134077752.
- D-Glucose 6-phosphate <=> D-Fructose 6-phosphate (R00771, EC 5.3.1.9). Catalysed by glucose-6-phosphate isomerase: gpib.
- D-Glucose 6-phosphate <=> 1D-myo-Inositol 3-phosphate (R07324, EC 5.5.1.4). Catalysed by myo-inositol-1-phosphate synthase: 134067189.
- Starch <=> D-Glucose 1-phosphate. Starch + Orthophosphate <=> Amylose + D-Glucose 1-phosphate (R02111, EC 2.4.1.1). Catalysed by glycogen phosphorylase: pygmb (134059681), pygb (134063698), pygl (134068202), pygma (134080338); glycogen debranching enzyme: agla (134065658).
- Starch <=> Maltose + Dextrin. Starch <=> Dextrin + Maltose (R02112, EC 3.2.1.1). Catalysed by alpha-amylase: 134065745, 134079658.
- Maltodextrin <=> Maltose. Maltodextrin + H2O <=> Maltose (R11262, EC 3.2.1.1). Catalysed by alpha-amylase: 134065745, 134079658.
- alpha,alpha-Trehalose <=> D-Glucose. alpha,alpha-Trehalose + H2O <=> 2 D-Glucose (R00010, EC 3.2.1.28). Catalysed by alpha,alpha-trehalase: treh (134099791).
- Succinate <=> Succinyl-CoA. GTP + Succinate + CoA <=> GDP + Orthophosphate + Succinyl-CoA (R00432, EC 6.2.1.4). Catalysed by succinyl-CoA synthetase alpha subunit: suclg1 (134065817); succinyl-CoA synthetase beta subunit: sucla2 (134070932), suclg2 (134092808).
- Succinate <=> Succinyl-CoA. ITP + Succinate + CoA <=> IDP + Orthophosphate + Succinyl-CoA (R00727, EC 6.2.1.4). Catalysed by succinyl-CoA synthetase alpha subunit: suclg1; succinyl-CoA synthetase beta subunit: sucla2, suclg2.
- Succinate <=> Fumarate. Quinone + Succinate <=> Hydroquinone + Fumarate (R02164, EC 1.3.5.1). Catalysed by succinate dehydrogenase (ubiquinone) flavoprotein subunit: sdha (134072482), 134082896; succinate dehydrogenase (ubiquinone) iron-sulfur subunit: 134087860, sdhb (134091999); succinate dehydrogenase (ubiquinone) cytochrome b560 subunit: sdhc (134075224); succinate dehydrogenase (ubiquinone) membrane anchor subunit: sdhdb (134066004), sdhda (134080072).
- L-Threonine <=> Glycine. L-Threonine <=> Glycine + Acetaldehyde (R00751, EC 4.1.2.48). Catalysed by threonine aldolase: tha1 (134070247).
- L-Threonine <=> 2-Oxobutanoate. L-Threonine <=> 2-Oxobutanoate + Ammonia (R00996, EC 4.3.1.19). Catalysed by L-serine/L-threonine ammonia-lyase: 134059963, sdsl.
- Fe-coproporphyrin III <=> Coproporphyrin III. Fe-coproporphyrin III + 2 H+ <=> Coproporphyrin III + Fe2+ (R11329, EC 4.99.1.9). Catalysed by protoporphyrin/coproporphyrin ferrochelatase: fech.
- Aminofructose 6-phosphate <=> Iminoerythrose 4-phosphate. Aminofructose 6-phosphate + D-Ribose 5-phosphate <=> Iminoerythrose 4-phosphate + Sedoheptulose 7-phosphate (R06590, EC 2.2.1.1). Catalysed by transketolase: tktb.
- Cadaverine <=> 5-Aminopentanal. Cadaverine + H2O + Oxygen <=> 5-Aminopentanal + Ammonia + Hydrogen peroxide (R06740, EC 1.4.3.21). Catalysed by primary-amine oxidase: 134076063, aoc2.
- AMP <=> ADP. ADP + H2O <=> AMP + Orthophosphate (R00122, EC 3.6.1.5). Catalysed by apyrase: entpd1, entpd3, entpd8.
- AMP <=> ADP. ATP + AMP <=> 2 ADP (R00127, EC 2.7.4.3). Catalysed by adenylate kinase: ak7b (134067546), ak5 (134070942), ak2 (134072167), ak5l (134088354), ak8 (134089479), ak1 (134101026), ak4 (134101964); adenylate kinase: ak6 (134088477); adenylate/nucleoside-diphosphate kinase: ak9.
- AMP <=> IMP. AMP + H2O <=> IMP + Ammonia (R00181, EC 3.5.4.6). Catalysed by AMP deaminase: ampd2b (134087148), ampd1 (134087751), 134092929, ampd3b (134093929).
- IMP <=> 1-(5'-Phosphoribosyl)-5-formamido-4-imidazolecarboxamide. IMP + H2O <=> 1-(5'-Phosphoribosyl)-5-formamido-4-imidazolecarboxamide (R01127, EC 3.5.4.10). Catalysed by phosphoribosylaminoimidazolecarboxamide formyltransferase / IMP cyclohydrolase: atic (134070899).
- IMP <=> Xanthosine 5'-phosphate. IMP + NAD+ + H2O <=> Xanthosine 5'-phosphate + NADH + H+ (R01130, EC 1.1.1.205). Catalysed by IMP dehydrogenase: impdh1b (134061959), impdh2 (134087525), impdh1a (134093512).
- Xanthosine 5'-phosphate <=> Xanthine. Xanthosine 5'-phosphate + Diphosphate <=> Xanthine + 5-Phospho-alpha-D-ribose 1-diphosphate (R02142, EC 2.4.2.8). Catalysed by hypoxanthine phosphoribosyltransferase: hprt1 (134069239), hprt1l (134093703).
- Xanthosine 5'-phosphate <=> Xanthosine. Xanthosine 5'-phosphate + H2O <=> Xanthosine + Orthophosphate (R02719, EC 3.1.3.5). Catalysed by 5'-nucleotidase: nt5c2a (134064138); 5'-nucleotidase: nt5e (134097751).
- Xanthosine <=> Xanthine. Xanthosine + Orthophosphate <=> Xanthine + alpha-D-Ribose 1-phosphate (R02297, EC 2.4.2.1). Catalysed by purine-nucleoside phosphorylase: 134059437, pnp5a (134059812), pnp4b (134082624), pnp4a (134092864), pnp6 (134093856).
- AMP <=> ADP. Nucleoside triphosphate + AMP <=> NDP + ADP (R00333, EC 2.7.4.10). Catalysed by nucleoside-triphosphate--adenylate kinase: ak3 (134101525).
- L-Asparagine <=> L-Aspartate. L-Asparagine + H2O <=> L-Aspartate + Ammonia (R00485, EC 3.5.1.1). Catalysed by L-asparaginase / beta-aspartyl-peptidase: asrgl1 (134063474), si:dkey-103j14.5 (134063813).
- Sulfate <=> Adenylyl sulfate. ATP + Sulfate <=> Diphosphate + Adenylyl sulfate (R00529, EC 2.7.7.4). Catalysed by 3'-phosphoadenosine 5'-phosphosulfate synthase: 134064101, papss2b (134069622), papss1 (134077579).
- L-Asparagine <=> L-Aspartate. ATP + L-Aspartate + L-Glutamine + H2O <=> AMP + Diphosphate + L-Asparagine + L-Glutamate (R00578, EC 6.3.5.4). Catalysed by asparagine synthase (glutamine-hydrolysing): asns (134072922).
- N-Acetylornithine <=> L-Ornithine. N-Acetylornithine + H2O <=> Acetate + L-Ornithine (R00669, EC 3.5.1.14). Catalysed by aminoacylase: 134092474.
- (S)-Lactate <=> Pyruvate. (S)-Lactate + NAD+ <=> Pyruvate + NADH + H+ (R00703, EC 1.1.1.27). Catalysed by L-lactate dehydrogenase: ldhba (134061956), ldhbb (134093676), ldha (134094122).
- Ethanol <=> Acetaldehyde. Ethanol + NADP+ <=> Acetaldehyde + NADPH + H+ (R00746, EC 1.1.1.2). Catalysed by alcohol dehydrogenase (NADP+): akr1a1a (134088798), akr1a1b (134101848).
- Ethanol <=> Acetaldehyde. Ethanol + NAD+ <=> Acetaldehyde + NADH + H+ (R00754, EC 1.1.1.1). Catalysed by S-(hydroxymethyl)glutathione dehydrogenase / alcohol dehydrogenase: 134070926, 134095401, 134095759.
- 5-Phosphoribosylamine <=> 5-Phospho-alpha-D-ribose 1-diphosphate. 5-Phosphoribosylamine + Diphosphate + L-Glutamate <=> L-Glutamine + 5-Phospho-alpha-D-ribose 1-diphosphate + H2O (R01072, EC 2.4.2.14). Catalysed by amidophosphoribosyltransferase: ppat (134102828).
- L-Leucine <=> 4-Methyl-2-oxopentanoate. L-Leucine + 2-Oxoglutarate <=> 4-Methyl-2-oxopentanoate + L-Glutamate (R01090, EC 2.6.1.42). Catalysed by branched-chain amino acid aminotransferase: bcat1, bcat2.
- Butanoyl-CoA <=> Crotonoyl-CoA. Butanoyl-CoA + FAD <=> FADH2 + Crotonoyl-CoA (R01175, EC 1.3.3.6, 1.3.8.1, 1.3.8.7). Catalysed by acyl-CoA oxidase: acox3, acox1; butyryl-CoA dehydrogenase: acads (134100482); acyl-CoA dehydrogenase: acadm (134064381); short-chain 2-methylacyl-CoA dehydrogenase: acadsb (134069943).
- alpha-D-Glucose <=> beta-D-Glucose (R01602, EC 5.1.3.3). Catalysed by aldose 1-epimerase: galm (134064220).
- beta-D-Glucose <=> beta-D-Glucose 6-phosphate. ATP + beta-D-Glucose <=> ADP + beta-D-Glucose 6-phosphate (R01600, EC 2.7.1.1, 2.7.1.2). Catalysed by hexokinase: hk2, 134094057; glucokinase: 134088530.
- beta-D-Glucose <=> beta-D-Glucose 6-phosphate. beta-D-Glucose + ADP <=> beta-D-Glucose 6-phosphate + AMP (R09086, EC 2.7.1.147). Catalysed by ADP-dependent glucokinase: adpgk2 (134067932), adpgk (134094198).
- alpha-D-Glucose <=> alpha-D-Glucose 6-phosphate. ATP + alpha-D-Glucose <=> ADP + alpha-D-Glucose 6-phosphate (R01786, EC 2.7.1.1, 2.7.1.2). Catalysed by hexokinase: hk2, 134094057; glucokinase: 134088530.
- (S)-3-Hydroxybutanoyl-CoA <=> Acetoacetyl-CoA. (S)-3-Hydroxybutanoyl-CoA + NAD+ <=> Acetoacetyl-CoA + NADH + H+ (R01975, EC 1.1.1.35). Catalysed by 3-hydroxyacyl-CoA dehydrogenase: hadh (134075178); enoyl-CoA hydratase / 3-hydroxyacyl-CoA dehydrogenase / 3,2-trans-enoyl-CoA isomerase: ehhadh (134078619).
- 2-Hexaprenyl-3-methyl-5-hydroxy-6-methoxy-1,4-benzoquinone <=> Ubiquinone-6. 2-Hexaprenyl-3-methyl-5-hydroxy-6-methoxy-1,4-benzoquinone + S-Adenosyl-L-methionine <=> Ubiquinone-6 + S-Adenosyl-L-homocysteine (R02175, EC 2.1.1.64). Catalysed by polyprenyldihydroxybenzoate methyltransferase / 3-demethylubiquinol 3-O-methyltransferase: coq3.
- Bilirubin <=> Bilirubin beta-diglucuronide. 2 UDP-glucuronate + Bilirubin <=> 2 UDP + Bilirubin beta-diglucuronide (R02389, EC 2.4.1.17). Catalysed by glucuronosyltransferase: 134070301, 134077892, 134078272, 134078873, 134079003, ugt5d1 (134080152), ugt5g2 (134080819), 134088726, 134088727, 134094432, 134094436, 134094437, 134094594, 134095969, 134096272, 134096276, 134096277, 134097512.
- Bilirubin beta-diglucuronide <=> D-Urobilinogen. Bilirubin beta-diglucuronide + 2 H2O + 3 Reduced acceptor <=> D-Urobilinogen + 2 D-Glucuronate + 3 Acceptor (R04979, EC 3.2.1.31). Catalysed by beta-glucuronidase: gusb (134080026).
- Bilirubin <=> Biliverdin. Bilirubin + NAD+ <=> Biliverdin + NADH + H+ (R02391, EC 1.3.1.24). Catalysed by biliverdin reductase: blvra (134061287); biliverdin reductase / flavin reductase: blvrb (134099319).
- Bilirubin <=> Biliverdin. Bilirubin + NADP+ <=> Biliverdin + NADPH + H+ (R02393, EC 1.3.1.24). Catalysed by biliverdin reductase: blvra; biliverdin reductase / flavin reductase: blvrb.
- Long-chain acyl-CoA <=> Long-chain fatty acid. Long-chain acyl-CoA + H2O <=> Long-chain fatty acid + CoA (R09450, EC 3.1.2.2). Catalysed by acyl-coenzyme A thioesterase 1/2/4: 134097784; acyl-coenzyme A thioesterase THEM4: them4 (134083055); acyl-coenzyme A thioesterase 7: acot7 (134087681).
- Long-chain acyl-CoA <=> Long-chain alcohol. Long-chain acyl-CoA + 2 NADPH + 2 H+ <=> Long-chain alcohol + 2 NADP+ + CoA (R10104, EC 1.2.1.84). Catalysed by alcohol-forming fatty acyl-CoA reductase: si:dkey-97m3.1 (134062572), far1 (134093651).
- (S)-3-Hydroxybutanoyl-CoA <=> Crotonoyl-CoA. (S)-3-Hydroxybutanoyl-CoA <=> Crotonoyl-CoA + H2O (R03026, EC 4.2.1.17). Catalysed by enoyl-CoA hydratase: echs1 (134063802); enoyl-CoA hydratase / 3-hydroxyacyl-CoA dehydrogenase / 3,2-trans-enoyl-CoA isomerase: ehhadh; enoyl-CoA hydratase / long-chain 3-hydroxyacyl-CoA dehydrogenase: hadhab (134067280), hadhaa (134098518).
- (S)-2-Methylbutanoyl-CoA <=> 2-Methylbut-2-enoyl-CoA. (S)-2-Methylbutanoyl-CoA + Acceptor <=> 2-Methylbut-2-enoyl-CoA + Reduced acceptor (R03172, EC 1.3.8.1, 1.3.8.5, 1.3.8.7). Catalysed by butyryl-CoA dehydrogenase: acads; acyl-CoA dehydrogenase: acadm; short-chain 2-methylacyl-CoA dehydrogenase: acadsb.
- Links (S)-2-Methylbutanoyl-CoA and CoA. (S)-2-Methylbutanoyl-CoA + Enzyme N6-(dihydrolipoyl)lysine <=> CoA + [Dihydrolipoyllysine-residue (2-methylpropanoyl)transferase] S-(2-methylbutanoyl)dihydrolipoyllysine (R03174, EC 2.3.1.168). Catalysed by 2-oxoisovalerate dehydrogenase E2 component (dihydrolipoyl transacylase): dbt (134058332), 134062266.
- Lathosterol <=> 5alpha-Cholest-8-en-3beta-ol (R03353, EC 5.3.3.5). Catalysed by cholestenol Delta-isomerase: ebp.
- Calcidiol <=> Vitamin D3. Calcidiol + [Oxidized NADPH---hemoprotein reductase] + H2O <=> Vitamin D3 + [Reduced NADPH---hemoprotein reductase] + Oxygen (R03611, EC 1.14.14.24). Catalysed by vitamin D 25-hydroxylase: cyp2r1 (134095959).
- 5-Phosphoribosylamine <=> 5'-Phosphoribosylglycinamide. ATP + 5-Phosphoribosylamine + Glycine <=> ADP + Orthophosphate + 5'-Phosphoribosylglycinamide (R04144, EC 6.3.4.13). Catalysed by phosphoribosylamine--glycine ligase / phosphoribosylglycinamide formyltransferase / phosphoribosylformylglycinamidine cyclo-ligase: gart (134062231).
- 5'-Phosphoribosylglycinamide <=> 5'-Phosphoribosyl-N-formylglycinamide. 10-Formyltetrahydrofolate + 5'-Phosphoribosylglycinamide <=> Tetrahydrofolate + 5'-Phosphoribosyl-N-formylglycinamide (R04325, EC 2.1.2.2). Catalysed by phosphoribosylamine--glycine ligase / phosphoribosylglycinamide formyltransferase / phosphoribosylformylglycinamidine cyclo-ligase: gart.
- 5'-Phosphoribosyl-N-formylglycinamide <=> 2-(Formamido)-N1-(5'-phosphoribosyl)acetamidine. ATP + 5'-Phosphoribosyl-N-formylglycinamide + L-Glutamine + H2O <=> ADP + Orthophosphate + 2-(Formamido)-N1-(5'-phosphoribosyl)acetamidine + L-Glutamate (R04463, EC 6.3.5.3). Catalysed by phosphoribosylformylglycinamidine synthase: pfas (134102656).
- 2-(Formamido)-N1-(5'-phosphoribosyl)acetamidine <=> Aminoimidazole ribotide. ATP + 2-(Formamido)-N1-(5'-phosphoribosyl)acetamidine <=> ADP + Orthophosphate + Aminoimidazole ribotide (R04208, EC 6.3.3.1). Catalysed by phosphoribosylamine--glycine ligase / phosphoribosylglycinamide formyltransferase / phosphoribosylformylglycinamidine cyclo-ligase: gart.
- 1-(5'-Phosphoribosyl)-5-amino-4-(N-succinocarboxamide)-imidazole <=> 1-(5'-Phosphoribosyl)-5-amino-4-imidazolecarboxamide. 1-(5'-Phosphoribosyl)-5-amino-4-(N-succinocarboxamide)-imidazole <=> Fumarate + 1-(5'-Phosphoribosyl)-5-amino-4-imidazolecarboxamide (R04559, EC 4.3.2.2). Catalysed by adenylosuccinate lyase: adsl (134076485).
- 1-(5'-Phosphoribosyl)-5-amino-4-imidazolecarboxamide <=> 1-(5'-Phosphoribosyl)-5-formamido-4-imidazolecarboxamide. 10-Formyltetrahydrofolate + 1-(5'-Phosphoribosyl)-5-amino-4-imidazolecarboxamide <=> Tetrahydrofolate + 1-(5'-Phosphoribosyl)-5-formamido-4-imidazolecarboxamide (R04560, EC 2.1.2.3). Catalysed by phosphoribosylaminoimidazolecarboxamide formyltransferase / IMP cyclohydrolase: atic.
- (2S,3S)-3-Hydroxy-2-methylbutanoyl-CoA <=> 2-Methylacetoacetyl-CoA. (2S,3S)-3-Hydroxy-2-methylbutanoyl-CoA + NAD+ <=> 2-Methylacetoacetyl-CoA + NADH + H+ (R04203, EC 1.1.1.178, 1.1.1.35). Catalysed by 3-hydroxyacyl-CoA dehydrogenase: hadh; enoyl-CoA hydratase / 3-hydroxyacyl-CoA dehydrogenase / 3,2-trans-enoyl-CoA isomerase: ehhadh; 3-hydroxyacyl-CoA dehydrogenase / 3-hydroxy-2-methylbutyryl-CoA dehydrogenase: hsd17b10 (134087320).
- (2S,3S)-3-Hydroxy-2-methylbutanoyl-CoA <=> 2-Methylbut-2-enoyl-CoA. (2S,3S)-3-Hydroxy-2-methylbutanoyl-CoA <=> 2-Methylbut-2-enoyl-CoA + H2O (R04204, EC 4.2.1.17). Catalysed by enoyl-CoA hydratase: echs1; enoyl-CoA hydratase / 3-hydroxyacyl-CoA dehydrogenase / 3,2-trans-enoyl-CoA isomerase: ehhadh; enoyl-CoA hydratase / long-chain 3-hydroxyacyl-CoA dehydrogenase: hadhab, hadhaa.
- Lathosterol <=> 7-Dehydrocholesterol. Lathosterol + 2 Ferrocytochrome b5 + Oxygen + 2 H+ <=> 7-Dehydrocholesterol + 2 Ferricytochrome b5 + 2 H2O (R07215, EC 1.14.19.20). Catalysed by Delta7-sterol 5-desaturase: sc5d.
- 1,7-Dimethylxanthine <=> 1,7-Dimethyluric acid. 1,7-Dimethylxanthine + Oxygen + H2O <=> 1,7-Dimethyluric acid + Hydrogen peroxide (R07977, EC 1.17.3.2). Catalysed by xanthine dehydrogenase/oxidase: xdh (134067051).
- alpha-D-Glucose <=> alpha-D-Glucose 6-phosphate. alpha-D-Glucose + ADP <=> alpha-D-Glucose 6-phosphate + AMP (R09085, EC 2.7.1.147). Catalysed by ADP-dependent glucokinase: adpgk2, adpgk.
- Very-long-chain (3R)-3-hydroxyacyl-CoA <=> Very-long-chain 3-oxoacyl-CoA. Very-long-chain (3R)-3-hydroxyacyl-CoA + NADP+ <=> Very-long-chain 3-oxoacyl-CoA + NADPH + H+ (R10826, EC 1.1.1.330). Catalysed by 17beta-estradiol 17-dehydrogenase / very-long-chain 3-oxoacyl-CoA reductase: hsd20b2 (134080119), hsd17b12a (134094563), hsd17b12b (134095215).
- Very-long-chain (3R)-3-hydroxyacyl-CoA <=> Very-long-chain trans-2,3-dehydroacyl-CoA. Very-long-chain (3R)-3-hydroxyacyl-CoA <=> Very-long-chain trans-2,3-dehydroacyl-CoA + H2O (R10827, EC 4.2.1.134). Catalysed by very-long-chain (3R)-3-hydroxyacyl-CoA dehydratase: hacd4 (134059486), hacd1 (134066377), hacd2 (134078427), hacd3 (134093591), 134096076.
- Very-long-chain trans-2,3-dehydroacyl-CoA <=> Very-long-chain acyl-CoA. Very-long-chain acyl-CoA + NADP+ <=> Very-long-chain trans-2,3-dehydroacyl-CoA + NADPH + H+ (R10828, EC 1.3.1.93). Catalysed by very-long-chain enoyl-CoA reductase: tecrl2a (134066060), tecra (134077571), 134102715.
- UDP-glucose <=> D-Glucose 1-phosphate. UDP-glucose + H2O <=> UMP + D-Glucose 1-phosphate (R00287, EC 3.6.1.9). Catalysed by ectonucleotide pyrophosphatase/phosphodiesterase family member 1/3: 134073167, enpp1 (134098027).
- UDP-glucose <=> D-Glucose 1-phosphate. UTP + D-Glucose 1-phosphate <=> Diphosphate + UDP-glucose (R00289, EC 2.7.7.9). Catalysed by UTP--glucose-1-phosphate uridylyltransferase: ugp2b (134064330), ugp2a (134088259).
- UDP-glucose <=> Amylose. UDP-glucose + Amylose <=> UDP + Amylose (R00292, EC 2.4.1.11). Catalysed by glycogen synthase: gys2 (134061742), gys1 (134076679); glycogenin: 134065898, gyg1a (134069501), gyg2 (134071721).
- D-Fructose <=> D-Fructose 6-phosphate. ATP + D-Fructose <=> ADP + D-Fructose 6-phosphate (R00760, EC 2.7.1.1). Catalysed by hexokinase: hk2, 134094057.
- Sucrose <=> D-Fructose. Sucrose + H2O <=> D-Fructose + D-Glucose (R00801, EC 3.2.1.20). Catalysed by maltase-glucoamylase: si (134100057); lysosomal alpha-glucosidase: gaa (134076866), gaa2 (134080655); neutral alpha-glucosidase C: ganc (134067704).
- (S)-3-Methyl-2-oxopentanoic acid + Enzyme N6-(lipoyl)lysine <=> [Dihydrolipoyllysine-residue (2-methylpropanoyl)transferase] S-(2-methylbutanoyl)dihydrolipoyllysine + CO2 (R04225, EC 1.2.4.4). Catalysed by 2-oxoisovalerate dehydrogenase E1 component subunit alpha: bckdha (134099463); 2-oxoisovalerate dehydrogenase E1 component subunit beta: bckdhb (134082650).
- Episterol + 2 Ferrocytochrome b5 + Oxygen + 2 H+ <=> 5,7,24(28)-Ergostatrienol + 2 Ferricytochrome b5 + 2 H2O (R07505). Catalysed by Delta7-sterol 5-desaturase: sc5d.
- Enzyme N6-(dihydrolipoyl)lysine + NAD+ <=> Enzyme N6-(lipoyl)lysine + NADH + H+ (R07618, EC 1.8.1.4). Catalysed by dihydrolipoyl dehydrogenase: 134061784, dldh.

## Other genes on the map
- pdhx (134094074): dihydrolipoamide dehydrogenase-binding protein of pyruvate dehydrogenase complex [K13997]
- bpnt2 (134059613): Golgi-resident PAP phosphatase [K15759; EC 3.1.3.7]

This pathway is Biosynthesis of secondary metabolites - Sardina pilchardus (sardine).
KEGG pathway spil01110

## Modules complete in this genome
- C10-C20 isoprenoid biosynthesis, non-plant eukaryotes (M00367)
- C5 isoprenoid biosynthesis, mevalonate pathway (M00095)
